iGC535_Toluene (abzuniga22/gem3): Glycolysis
Organism: Nitrosomonas europaea
9 reactions and 10 genes.

1. Enolase, EC 4.2.1.11
   D-Glycerate 2-phosphate <=> H2O + Phosphoenolpyruvate  (cytosol)
   Genes: ALW85_RS05435

2. Pyruvate kinase, EC 2.7.1.40
   ADP + H+ + Phosphoenolpyruvate => ATP + Pyruvate  (cytosol)
   Genes: ALW85_RS01715

3. Pyruvate,phosphate dikinase., EC 2.7.9.1
   ATP + Phosphate + Pyruvate => AMP + H+ + Phosphoenolpyruvate + Diphosphate  (cytosol)
   Genes: ALW85_RS12335

4. Fructose-bisphosphate aldolase, EC 4.1.2.13
   D-Fructose 1,6-bisphosphate <=> Dihydroxyacetone phosphate + Glyceraldehyde 3-phosphate  (cytosol)
   Genes: ALW85_RS01710

5. Triose-phosphate isomerase, EC 5.3.1.1
   Dihydroxyacetone phosphate <=> Glyceraldehyde 3-phosphate  (cytosol)
   Genes: ALW85_RS09265

6. Glyceraldehyde-3-phosphate dehydrogenase, EC 1.2.1.12, 1.2.1.59
   Glyceraldehyde 3-phosphate + NAD+ + Phosphate <=> 3-Phospho-D-glyceroyl phosphate + H+ + NADH  (cytosol)
   Genes: ALW85_RS01725

7. Phosphoglycerate kinase, EC 2.7.2.3
   3-Phospho-D-glycerate + ATP <=> 3-Phospho-D-glyceroyl phosphate + ADP  (cytosol)
   Genes: ALW85_RS01720

8. Fructose-bisphosphatase, EC 3.1.3.11
   D-Fructose 1,6-bisphosphate + H2O => D-Fructose 6-phosphate + Phosphate  (cytosol)
   Genes: ALW85_RS02755

9. Phosphoglycerate mutase, EC 5.4.2.1, 5.4.2.11, 5.4.2.12
   D-Glycerate 2-phosphate <=> 3-Phospho-D-glycerate  (cytosol)
   Genes: (ALW85_RS00925) or (ALW85_RS09275)